AGORA2 Staphylococcus aureus M0288: Reactions with no subsystem
Organism: Staphylococcus aureus M0288
15 reactions and 20 genes.

reaction | equation | compartment | EC | gene rule | PMID
ATP synthase (four protons for one ATP) | ADP [cytosol] + 4 H+ [extracellular space] + phosphate [cytosol] -> ATP [cytosol] + H2O [cytosol] + 3 H+ [cytosol] | several | 3.6.3.14 | B960_RS12390 and unknown genes and B960_RS12400 and B960_RS12385 and B960_RS12395 and B960_RS12405 | -
cytochrome oxidase bd (ubiquinol-8: 2 protons) | 2 H+ [cytosol] + 0.5 O2 [cytosol] + Ubiquinol-8 [cytosol] -> H2O [cytosol] + 2 H+ [extracellular space] + Ubiquinone-8 [cytosol] | several | 1.10.3.14 | 1224927.3.547.peg or 1224927.3.548.peg | -
hydrogenase (ubiquinone-8: 2 protons) | Hydrogen [cytosol] + 2 H+ [cytosol] + Ubiquinone-8 [cytosol] -> 2 H+ [extracellular space] + Ubiquinol-8 [cytosol] | several | 1.12.99.6 | unknown genes and B960_RS06860 and unknown genes | -
NADH dehydrogenase (ubiquinone-8 ) | H+ + NADH + Ubiquinone-8 -> NAD+ + Ubiquinol-8 | cytosol | 1.6.5.3 | (B960_RS06155 or B960_RS06140) or B960_RS17420 | -
Nitrate reductase (Ubiquinol-8) | 2 H+ [cytosol] + Nitrate [cytosol] + Ubiquinol-8 [cytosol] -> H2O [cytosol] + 2 H+ [extracellular space] + Nitrite [cytosol] + Ubiquinone-8 [cytosol] | several | 1.7.99.4 | 1224927.3.1925_3.peg or 1224927.3.1926_4.peg or 1224927.3.1927_2.peg or 1224927.3.1928_1.peg | -
nitrite Reductase (NADH) | 5 H+ + 3 NADH + Nitrite -> 2 H2O + 3 NAD+ + Ammonium | cytosol | 1.7.1.15 | 1224927.3.1931_49.peg | -
Nitrite reductase (NADP) | 5 H+ + 3 NADPH + Nitrite -> 2 H2O + 3 NADP+ + Ammonium | cytosol | 1.7.1.4 | 1224927.3.1931_49.peg | -
Cytochrome oxidase, proton pump (Menaquinol) | 4 H+ [cytosol] + Menaquinol 8 [cytosol] + 0.5 O2 [cytosol] -> H2O [cytosol] + 4 H+ [extracellular space] + Menaquinone 8 [cytosol] | several | 1.10.3.12 | 1224927.3.519_10.peg or 1224927.3.520_9.peg or 1224927.3.521_11.peg or 1224927.3.522_12.peg | -
NADH dehydrogenase (menaquinone-8 & 0 protons) | H+ + Menaquinone 8 + NADH -> Menaquinol 8 + NAD+ | cytosol | 1.6.5.3 | (B960_RS06155 or B960_RS06140) or B960_RS17420 | -
cytochrome oxidase bd (menaquinol-8: 2 protons) | 2 H+ [cytosol] + Menaquinol 8 [cytosol] + 0.5 O2 [cytosol] -> H2O [cytosol] + 2 H+ [extracellular space] + Menaquinone 8 [cytosol] | several | 1.10.3.12 | 1224927.3.547.peg or 1224927.3.548.peg | -
bio1 | 0.0079397 10-Formyltetrahydrofolate + 0.0079397 2-Demethylmenaquinone 8 + 0.0079397 5-Methyltetrahydrofolate + 0.0079397 acyl carrier protein + 0.0018061 Peptidoglycan polymer (n subunits) + 0.0079397 Adenosylcobalamin + 0.0018061 Anteisoheptadecanoyllipoteichoic acid (n=24), linked, unsubstituted + 0.0018061 Anteisoheptadecanoyllipoteichoic acid (n=24), linked, N-acetyl-D-glucosamine + 0.0018061 Anteisoheptadecanoyllipoteichoic acid (n=24), linked, D-alanine substituted + 0.0018061 Anteisoheptadecanoyllipoteichoic acid (n=24), linked, glucose substituted + 0.26756 L-alanine + 0.0079397 S-Adenosyl-L-methionine + 0.1934 L-arginine + 0.14833 L-asparagine + 0.14833 L-aspartate + 41.2914 ATP + 0.0079397 calcium(2+) + 0.0079397 Chloride + 0.0085871 cardiolipin (tetraoctadecanoyl, n-C18:0) + 0.0085871 cardiolipin (14-methyl-hexadecanoyl, anteiso-C17) + 0.0085871 cardiolipin (15-methyl-hexadecanoyl, iso-C17) + 0.0079397 CoA + 0.0079397 Co2+ + 0.026124 CTP + 0.0079397 Cu2+ + 0.056954 L-cysteine + 0.01782 dATP + 0.0090579 dCTP + 0.0090579 dGTP + DNA replication + 0.01782 dTTP + 0.0079397 FAD + 0.0079397 Fe2+ + 0.0079397 Fe3+ + 0.261 L-glutamine + 0.261 L-glutamate + 0.40933 Glycine + 0.0018061 glycerol teichoic acid (n=45), linked, unsubstituted + 0.0018061 glycerol teichoic acid (n=45), linked, D-ala substituted + 0.0018061 glycerol teichoic acid (n=45), linked, glucose substituted + 0.0079397 Reduced glutathione + 0.042403 GTP + 41.257 H+ + 0.081948 L-histidine + 0.0018061 Isoheptadecanoyllipoteichoic acid (n=24), linked, unsubstituted + 0.0018061 Isoheptadecanoyllipoteichoic acid (n=24), linked, N-acetyl-D-glucosamine + 0.0018061 Isoheptadecanoyllipoteichoic acid (n=24), linked, D-alanine substituted + 0.0018061 Isoheptadecanoyllipoteichoic acid (n=24), linked, glucose substituted + 0.27043 L-isoleucine + 0.0079397 potassium + 0.34746 L-leucine + 0.3237 L-lysine + 0.1135 L-methionine + 0.0079397 magnesium + 0.0079397 Mn2+ + 0.0079397 Menaquinone 8 + 0.0079397 NAD+ + 0.0079397 NADP+ + 0.0085871 phosphatidylethanolamine (dioctadecanoyl, n-C18:0) + 0.0085871 Phosphatidylethanolamine (14-methyl-hexadecanoyl, anteiso-C17) + 0.0085871 Phosphatidylethanolamine (15-methyl-hexadecanoyl, iso-C17) + 0.0085871 Phosphatidylglycerol (dioctadecanoyl, n-C18:0) + 0.0085871 Phosphatidylglycerol (14-methyl-hexadecanoyl, anteiso-C17) + 0.0085871 Phosphatidylglycerol (15-methyl-hexadecanoyl, iso-C17) + 0.17619 L-phenylalanine + 0.0079397 Protoheme + 0.16103 L-proline + Protein biosynthesis + 0.0079397 Putrescine + 0.0079397 Pyridoxal 5-phosphate + 0.0079397 Ubiquinone-8 + 0.0079397 Riboflavin + RNA transcription + 0.21675 L-serine + 0.0079397 Siroheme + 0.0079397 sulfate + 0.0079397 Spermidine + 0.0018061 Stearoyllipoteichoic acid (n=24), linked, unsubstituted + 0.0018061 Stearoyllipoteichoic acid (n=24), linked, N-acetyl-D-glucosamine + 0.0018061 Stearoyllipoteichoic acid (n=24), linked, D-alanine substituted + 0.0018061 Stearoyllipoteichoic acid (n=24), linked, glucose substituted + 0.0018061 minor teichoic acid (acetylgalactosamine glucose phosphate, n=30) + 0.001806 teichuronic acid (GlcA + GalNac, 45 repeating unit) + 0.0079397 5,6,7,8-Tetrahydrofolate + 0.0079397 Thiamine diphosphate + 0.18684 L-threonine + 0.054496 L-tryptophan + 0.11104 L-tyrosine + 0.0018061 Undecaprenyl diphosphate + 0.001806 UDP-D-glucuronate + 0.028225 UTP + 0.30772 L-valine + 0.0079397 Zinc -> 0.0072242 Peptidoglycan polymer (n-1 subunits) + 41.257 ADP + 0.0079397 apoprotein + Produced biomass + 0.0079397 Cobinamide + 0.0079397 5,6-Dimethylbenzimidazole + 45.354 H2O + 41.2491 phosphate + 0.1849 Diphosphate | cytosol | - | - | -
Nitrate reductase (Menaquinol-8) | 2 H+ [cytosol] + Menaquinol 8 [cytosol] + Nitrate [cytosol] -> H2O [cytosol] + 2 H+ [extracellular space] + Menaquinone 8 [cytosol] + Nitrite [cytosol] | several | 1.7.99.4 | 1224927.3.1925_3.peg or 1224927.3.1926_4.peg or 1224927.3.1927_2.peg or 1224927.3.1928_1.peg | -
Trimethylamine N-oxide reductase (menaquinol 8) | H+ + Menaquinol 8 + Trimethylamine N-oxide -> H2O + Menaquinone 8 + trimethylamine | cytosol | 1.6.6.9 | - | -
NADH dehydrogenase (demethylmenaquinone-8 & 0 protons) | 2-Demethylmenaquinone 8 + H+ + NADH -> 2-Demethylmenaquinol 8 + NAD+ | cytosol | 1.6.5.3 | (B960_RS06155 or B960_RS06140) or B960_RS17420 | -
Trimethylamine N-oxide reductase (demethylmenaquinol 8) | 2-Demethylmenaquinol 8 + H+ + Trimethylamine N-oxide -> 2-Demethylmenaquinone 8 + H2O + trimethylamine | cytosol | 1.6.6.9 | - | -